Tryptophan metabolism in Porphyromonas cangingivalis
Subsystem of 36874.15 (emmamglass/ProbioticsAndWomensHealth), a genome-scale metabolic model of Porphyromonas cangingivalis. It holds 4 reactions and 5 genes.
The model file names no subsystems; reactions are grouped by the subsystem or pathway that their identifiers have in BiGG, VMH, KEGG or MetaCyc, so a group may be only a fragment of its pathway.
The model names genes by KEGG entries, such as pcag:NCTC12856_01314. These are probably homologs, not this organism's own genes.

- 2 3-Hydroxyanthranilate + 4 O2 → 2 O2- + Cinnavalininate + 2 H2O2 + 2 H+ in the cytosol. Hydorogen-peroxide:hydrogen-peroxide oxidoreductase (EC 1.11.1.21, 1.11.1.6), encoded by pcag:NCTC12856_01314.
- o-Aminomuconate + H2O → 4-Oxalocrotonate + NH3 in the cytosol. 2-Aminomuconate Aminohydrolase (EC 3.5.99.5), encoded by cov:EKO29_05095.
- Indole-3-acetamide + H2O → Indoleacetate + NH3 in the cytosol. Indole Acetamide Hydrolase (EC 3.5.1.4), encoded by vei:Veis_0353 or lagg:B0E33_10030.
- L-Tryptophan + H2O ⇌ indol + NH3 + Pyruvate in the cytosol. L-Tryptophan Indole-Lyase (Deaminating; Pyruvate-Forming) (EC 4.1.99.1), encoded by pcag:NCTC12856_01907.

Genes: pcag:NCTC12856_01314, cov:EKO29_05095, vei:Veis_0353, lagg:B0E33_10030, pcag:NCTC12856_01907